EMBL GEMs Anaerococcus prevotii ACS 065 V Col13: Glycine and Serine Metabolism
Organism: Anaerococcus prevotii ACS 065 V Col13
5 reactions and 7 genes.
The model file names no subsystems; reactions are grouped by the subsystem or pathway that their identifiers have in BiGG, VMH, KEGG or MetaCyc, so a group may be only a fragment of its pathway.

1. Glycerate kinase (GLYCK2), EC 2.7.1.31
   ATP + (R)-Glycerate => D-Glycerate 2-phosphate + ADP + H+  (cytosol)
   Genes: WP_004835044.1

2. Phosphoglycerate dehydrogenase (PGCD), EC 1.1.1.95
   3-Phospho-D-glycerate + NAD+ => 3-Phosphohydroxypyruvate + H+ + NADH  (cytosol)
   Genes: WP_004834838.1

3. Phosphoserine transaminase (PSERT), EC 2.6.1.52
   3-Phosphohydroxypyruvate + L-Glutamate => 2-Oxoglutarate + O-Phospho-L-serine  (cytosol)

4. Phosphoserine phosphatase (L-serine) (PSP_L), EC 3.1.3.3
   H2O + O-Phospho-L-serine => Phosphate + L-Serine  (cytosol)
   Genes: WP_004833913.1 or WP_004834114.1

5. L-serine deaminase (SERD_L), EC 4.3.1.19
   L-Serine => Ammonium + Pyruvate  (cytosol)
   Genes: WP_004834501.1 or (WP_004835446.1 and WP_004835493.1)

Genes: WP_004835044.1, WP_004834838.1, WP_004833913.1, WP_004834114.1, WP_004834501.1, WP_004835446.1, WP_004835493.1